Pathway: Fatty acid metabolism - Brevundimonas pondensis
KEGG pathway bpon01212
Organism: Brevundimonas pondensis (Prokaryotes > Bacteria > Alphaproteobacteria > Brevundimonas)
Projected from a reference pathway through KEGG orthologs, so not all of it need apply to this organism.
Class: Pathway map

Fatty acid biosynthesis, elongation (module M00083, complete in this genome):
(1) Acetyl-[acyl-carrier protein] + Malonyl-[acyl-carrier protein] => Acetoacetyl-[acp]. Acetyl-[acyl-carrier protein] + Malonyl-[acyl-carrier protein] <=> Acetoacetyl-[acp] + CO2 + Acyl-carrier protein (R04355, EC 2.3.1.179, 2.3.1.41). Catalysed by 3-oxoacyl-[acyl-carrier-protein] synthase I: fabB (IFE19_17360); 3-oxoacyl-[acyl-carrier-protein] synthase II: fabF (IFE19_06850).
(2) Acetoacetyl-[acp] => (3R)-3-Hydroxybutanoyl-[acyl-carrier protein]. (3R)-3-Hydroxybutanoyl-[acyl-carrier protein] + NADP+ <=> Acetoacetyl-[acp] + NADPH + H+ (R04533, EC 1.1.1.100). Catalysed by 3-oxoacyl-[acyl-carrier protein] reductase: IFE19_00565, IFE19_04735, fabG (IFE19_06840), IFE19_08570, IFE19_13360.
(3) (3R)-3-Hydroxybutanoyl-[acyl-carrier protein] => But-2-enoyl-[acyl-carrier protein]. (3R)-3-Hydroxybutanoyl-[acyl-carrier protein] <=> But-2-enoyl-[acyl-carrier protein] + H2O (R04428, EC 4.2.1.59). Catalysed by 3-hydroxyacyl-[acyl-carrier protein] dehydratase / trans-2-decenoyl-[acyl-carrier protein] isomerase: fabA (IFE19_17355); 3-hydroxyacyl-[acyl-carrier-protein] dehydratase: fabZ (IFE19_09080).
(4) But-2-enoyl-[acyl-carrier protein] => Butyryl-[acp]. Butyryl-[acp] + NAD+ <=> But-2-enoyl-[acyl-carrier protein] + NADH + H+ (R04429, EC 1.3.1.9). Catalysed by enoyl-[acyl-carrier protein] reductase I: IFE19_15980. Alternatively: Butyryl-[acp] + NADP+ <=> But-2-enoyl-[acyl-carrier protein] + NADPH + H+ (R04430, EC 1.3.1.10). Catalysed by enoyl-[acyl-carrier protein] reductase I: IFE19_15980.
(5) Butyryl-[acp] + Malonyl-[acyl-carrier protein] => 3-Oxohexanoyl-[acp]. Butyryl-[acp] + Malonyl-[acyl-carrier protein] <=> 3-Oxohexanoyl-[acp] + CO2 + Acyl-carrier protein (R04952, EC 2.3.1.179, 2.3.1.41). Catalysed by 3-oxoacyl-[acyl-carrier-protein] synthase I: fabB; 3-oxoacyl-[acyl-carrier-protein] synthase II: fabF.
(6) 3-Oxohexanoyl-[acp] => (3R)-3-Hydroxyhexanoyl-[acyl-carrier protein]. (3R)-3-Hydroxyhexanoyl-[acyl-carrier protein] + NADP+ <=> 3-Oxohexanoyl-[acp] + NADPH + H+ (R04953, EC 1.1.1.100). Catalysed by 3-oxoacyl-[acyl-carrier protein] reductase: IFE19_00565, IFE19_04735, fabG, IFE19_08570, IFE19_13360.
(7) (3R)-3-Hydroxyhexanoyl-[acyl-carrier protein] => trans-Hex-2-enoyl-[acp]. (3R)-3-Hydroxyhexanoyl-[acyl-carrier protein] <=> trans-Hex-2-enoyl-[acp] + H2O (R04954, EC 4.2.1.59). Catalysed by 3-hydroxyacyl-[acyl-carrier protein] dehydratase / trans-2-decenoyl-[acyl-carrier protein] isomerase: fabA; 3-hydroxyacyl-[acyl-carrier-protein] dehydratase: fabZ.
(8) trans-Hex-2-enoyl-[acp] => Hexanoyl-[acp]. Hexanoyl-[acp] + NAD+ <=> trans-Hex-2-enoyl-[acp] + NADH + H+ (R04955, EC 1.3.1.9). Catalysed by enoyl-[acyl-carrier protein] reductase I: IFE19_15980. Alternatively: Hexanoyl-[acp] + NADP+ <=> trans-Hex-2-enoyl-[acp] + NADPH + H+ (R04956, EC 1.3.1.10). Catalysed by enoyl-[acyl-carrier protein] reductase I: IFE19_15980.
(9) Hexanoyl-[acp] + Malonyl-[acyl-carrier protein] => 3-Oxooctanoyl-[acp]. Hexanoyl-[acp] + Malonyl-[acyl-carrier protein] <=> 3-Oxooctanoyl-[acp] + CO2 + Acyl-carrier protein (R04957, EC 2.3.1.179, 2.3.1.41). Catalysed by 3-oxoacyl-[acyl-carrier-protein] synthase I: fabB; 3-oxoacyl-[acyl-carrier-protein] synthase II: fabF.
(10) 3-Oxooctanoyl-[acp] => (3R)-3-Hydroxyoctanoyl-[acyl-carrier protein]. (3R)-3-Hydroxyoctanoyl-[acyl-carrier protein] + NADP+ <=> 3-Oxooctanoyl-[acp] + NADPH + H+ (R04536, EC 1.1.1.100). Catalysed by 3-oxoacyl-[acyl-carrier protein] reductase: IFE19_00565, IFE19_04735, fabG, IFE19_08570, IFE19_13360.
(11) (3R)-3-Hydroxyoctanoyl-[acyl-carrier protein] => trans-Oct-2-enoyl-[acp]. (3R)-3-Hydroxyoctanoyl-[acyl-carrier protein] <=> trans-Oct-2-enoyl-[acp] + H2O (R04537, EC 4.2.1.59). Catalysed by 3-hydroxyacyl-[acyl-carrier protein] dehydratase / trans-2-decenoyl-[acyl-carrier protein] isomerase: fabA; 3-hydroxyacyl-[acyl-carrier-protein] dehydratase: fabZ.
(12) trans-Oct-2-enoyl-[acp] => Octanoyl-[acp]. Octanoyl-[acp] + NAD+ <=> trans-Oct-2-enoyl-[acp] + NADH + H+ (R04958, EC 1.3.1.9). Catalysed by enoyl-[acyl-carrier protein] reductase I: IFE19_15980. Alternatively: Octanoyl-[acp] + NADP+ <=> trans-Oct-2-enoyl-[acp] + NADPH + H+ (R04959, EC 1.3.1.10). Catalysed by enoyl-[acyl-carrier protein] reductase I: IFE19_15980.
(13) Octanoyl-[acp] + Malonyl-[acyl-carrier protein] => 3-Oxodecanoyl-[acp]. Octanoyl-[acp] + Malonyl-[acyl-carrier protein] <=> 3-Oxodecanoyl-[acp] + CO2 + Acyl-carrier protein (R04960, EC 2.3.1.179, 2.3.1.41). Catalysed by 3-oxoacyl-[acyl-carrier-protein] synthase I: fabB; 3-oxoacyl-[acyl-carrier-protein] synthase II: fabF.
(14) 3-Oxodecanoyl-[acp] => (3R)-3-Hydroxydecanoyl-[acyl-carrier protein]. (3R)-3-Hydroxydecanoyl-[acyl-carrier protein] + NADP+ <=> 3-Oxodecanoyl-[acp] + NADPH (R04534, EC 1.1.1.100). Catalysed by 3-oxoacyl-[acyl-carrier protein] reductase: IFE19_00565, IFE19_04735, fabG, IFE19_08570, IFE19_13360.
(15) (3R)-3-Hydroxydecanoyl-[acyl-carrier protein] => trans-Dec-2-enoyl-[acp]. (3R)-3-Hydroxydecanoyl-[acyl-carrier protein] <=> trans-Dec-2-enoyl-[acp] + H2O (R04535, EC 4.2.1.59). Catalysed by 3-hydroxyacyl-[acyl-carrier protein] dehydratase / trans-2-decenoyl-[acyl-carrier protein] isomerase: fabA; 3-hydroxyacyl-[acyl-carrier-protein] dehydratase: fabZ.
(16) trans-Dec-2-enoyl-[acp] => Decanoyl-[acp]. Decanoyl-[acp] + NAD+ <=> trans-Dec-2-enoyl-[acp] + NADH + H+ (R04961, EC 1.3.1.9). Catalysed by enoyl-[acyl-carrier protein] reductase I: IFE19_15980. Alternatively: Decanoyl-[acp] + NADP+ <=> trans-Dec-2-enoyl-[acp] + NADPH + H+ (R04962, EC 1.3.1.10). Catalysed by enoyl-[acyl-carrier protein] reductase I: IFE19_15980.
(17) Decanoyl-[acp] + Malonyl-[acyl-carrier protein] => 3-Oxododecanoyl-[acp]. Decanoyl-[acp] + Malonyl-[acyl-carrier protein] <=> 3-Oxododecanoyl-[acp] + CO2 + Acyl-carrier protein (R04963, EC 2.3.1.179, 2.3.1.41). Catalysed by 3-oxoacyl-[acyl-carrier-protein] synthase I: fabB; 3-oxoacyl-[acyl-carrier-protein] synthase II: fabF.
(18) 3-Oxododecanoyl-[acp] => (3R)-3-Hydroxydodecanoyl-[acyl-carrier protein]. (3R)-3-Hydroxydodecanoyl-[acyl-carrier protein] + NADP+ <=> 3-Oxododecanoyl-[acp] + NADPH + H+ (R04964, EC 1.1.1.100). Catalysed by 3-oxoacyl-[acyl-carrier protein] reductase: IFE19_00565, IFE19_04735, fabG, IFE19_08570, IFE19_13360.
(19) (3R)-3-Hydroxydodecanoyl-[acyl-carrier protein] => trans-Dodec-2-enoyl-[acp]. (3R)-3-Hydroxydodecanoyl-[acyl-carrier protein] <=> trans-Dodec-2-enoyl-[acp] + H2O (R04965, EC 4.2.1.59). Catalysed by 3-hydroxyacyl-[acyl-carrier protein] dehydratase / trans-2-decenoyl-[acyl-carrier protein] isomerase: fabA; 3-hydroxyacyl-[acyl-carrier-protein] dehydratase: fabZ.
(20) trans-Dodec-2-enoyl-[acp] => Dodecanoyl-[acyl-carrier protein]. Dodecanoyl-[acyl-carrier protein] + NAD+ <=> trans-Dodec-2-enoyl-[acp] + NADH + H+ (R04724, EC 1.3.1.9). Catalysed by enoyl-[acyl-carrier protein] reductase I: IFE19_15980. Alternatively: Dodecanoyl-[acyl-carrier protein] + NADP+ <=> trans-Dodec-2-enoyl-[acp] + NADPH + H+ (R04725, EC 1.3.1.10). Catalysed by enoyl-[acyl-carrier protein] reductase I: IFE19_15980.
(21) Dodecanoyl-[acyl-carrier protein] + Malonyl-[acyl-carrier protein] => 3-Oxotetradecanoyl-[acp]. Dodecanoyl-[acyl-carrier protein] + Malonyl-[acyl-carrier protein] <=> 3-Oxotetradecanoyl-[acp] + CO2 + Acyl-carrier protein (R04726, EC 2.3.1.179, 2.3.1.41). Catalysed by 3-oxoacyl-[acyl-carrier-protein] synthase I: fabB; 3-oxoacyl-[acyl-carrier-protein] synthase II: fabF.
(22) 3-Oxotetradecanoyl-[acp] => (3R)-3-Hydroxytetradecanoyl-[acyl-carrier protein]. (3R)-3-Hydroxytetradecanoyl-[acyl-carrier protein] + NADP+ <=> 3-Oxotetradecanoyl-[acp] + NADPH + H+ (R04566, EC 1.1.1.100). Catalysed by 3-oxoacyl-[acyl-carrier protein] reductase: IFE19_00565, IFE19_04735, fabG, IFE19_08570, IFE19_13360.
(23) (3R)-3-Hydroxytetradecanoyl-[acyl-carrier protein] => trans-Tetradec-2-enoyl-[acp]. (3R)-3-Hydroxytetradecanoyl-[acyl-carrier protein] <=> trans-Tetradec-2-enoyl-[acp] + H2O (R04568, EC 4.2.1.59). Catalysed by 3-hydroxyacyl-[acyl-carrier protein] dehydratase / trans-2-decenoyl-[acyl-carrier protein] isomerase: fabA; 3-hydroxyacyl-[acyl-carrier-protein] dehydratase: fabZ.
(24) trans-Tetradec-2-enoyl-[acp] => Tetradecanoyl-[acp]. Tetradecanoyl-[acp] + NAD+ <=> trans-Tetradec-2-enoyl-[acp] + NADH + H+ (R04966, EC 1.3.1.9). Catalysed by enoyl-[acyl-carrier protein] reductase I: IFE19_15980. Alternatively: Tetradecanoyl-[acp] + NADP+ <=> trans-Tetradec-2-enoyl-[acp] + NADPH + H+ (R04967, EC 1.3.1.10). Catalysed by enoyl-[acyl-carrier protein] reductase I: IFE19_15980.
(25) Tetradecanoyl-[acp] + Malonyl-[acyl-carrier protein] => 3-Oxohexadecanoyl-[acp]. Tetradecanoyl-[acp] + Malonyl-[acyl-carrier protein] <=> 3-Oxohexadecanoyl-[acp] + CO2 + Acyl-carrier protein (R04968, EC 2.3.1.179, 2.3.1.41). Catalysed by 3-oxoacyl-[acyl-carrier-protein] synthase I: fabB; 3-oxoacyl-[acyl-carrier-protein] synthase II: fabF.
(26) 3-Oxohexadecanoyl-[acp] => (3R)-3-Hydroxypalmitoyl-[acyl-carrier protein]. (3R)-3-Hydroxypalmitoyl-[acyl-carrier protein] + NADP+ <=> 3-Oxohexadecanoyl-[acp] + NADPH + H+ (R04543, EC 1.1.1.100). Catalysed by 3-oxoacyl-[acyl-carrier protein] reductase: IFE19_00565, IFE19_04735, fabG, IFE19_08570, IFE19_13360.
(27) (3R)-3-Hydroxypalmitoyl-[acyl-carrier protein] => trans-Hexadec-2-enoyl-[acp]. (3R)-3-Hydroxypalmitoyl-[acyl-carrier protein] <=> trans-Hexadec-2-enoyl-[acp] + H2O (R04544, EC 4.2.1.59). Catalysed by 3-hydroxyacyl-[acyl-carrier protein] dehydratase / trans-2-decenoyl-[acyl-carrier protein] isomerase: fabA; 3-hydroxyacyl-[acyl-carrier-protein] dehydratase: fabZ.
(28) trans-Hexadec-2-enoyl-[acp] => Hexadecanoyl-[acp]. Hexadecanoyl-[acp] + NAD+ <=> trans-Hexadec-2-enoyl-[acp] + NADH + H+ (R04969, EC 1.3.1.9). Catalysed by enoyl-[acyl-carrier protein] reductase I: IFE19_15980. Alternatively: Hexadecanoyl-[acp] + NADP+ <=> trans-Hexadec-2-enoyl-[acp] + NADPH + H+ (R04970, EC 1.3.1.10). Catalysed by enoyl-[acyl-carrier protein] reductase I: IFE19_15980.

beta-Oxidation (module M00087, complete in this genome):
(1) Palmitoyl-CoA => trans-Hexadec-2-enoyl-CoA. Palmitoyl-CoA + FAD <=> trans-Hexadec-2-enoyl-CoA + FADH2 (R01279, EC 1.3.8.7, 1.3.8.8, 1.3.99.-). Catalysed by acyl-CoA dehydrogenase: IFE19_04190, IFE19_09995; long-chain-acyl-CoA dehydrogenase: IFE19_14005; acyl-CoA dehydrogenase: IFE19_08575.
(2) trans-Hexadec-2-enoyl-CoA <=> (S)-3-Hydroxyhexadecanoyl-CoA. (S)-3-Hydroxyhexadecanoyl-CoA <=> trans-Hexadec-2-enoyl-CoA + H2O (R04738, EC 4.2.1.17). Catalysed by 3-hydroxyacyl-CoA dehydrogenase / enoyl-CoA hydratase / 3-hydroxybutyryl-CoA epimerase: IFE19_00375.
(3) (S)-3-Hydroxyhexadecanoyl-CoA <=> 3-Oxopalmitoyl-CoA. (S)-3-Hydroxyhexadecanoyl-CoA + NAD+ <=> 3-Oxopalmitoyl-CoA + NADH + H+ (R04737, EC 1.1.1.35). Catalysed by 3-hydroxyacyl-CoA dehydrogenase / enoyl-CoA hydratase / 3-hydroxybutyryl-CoA epimerase: IFE19_00375.
(4) 3-Oxopalmitoyl-CoA <=> Tetradecanoyl-CoA + Acetyl-CoA. Tetradecanoyl-CoA + Acetyl-CoA <=> CoA + 3-Oxopalmitoyl-CoA (R03991, EC 2.3.1.16). Catalysed by acetyl-CoA acyltransferase: IFE19_14565.
(5) Tetradecanoyl-CoA => trans-Tetradec-2-enoyl-CoA. Tetradecanoyl-CoA + FAD <=> trans-Tetradec-2-enoyl-CoA + FADH2 (R03990, EC 1.3.8.7, 1.3.8.8, 1.3.99.-). Catalysed by acyl-CoA dehydrogenase: IFE19_04190, IFE19_09995; long-chain-acyl-CoA dehydrogenase: IFE19_14005; acyl-CoA dehydrogenase: IFE19_08575.
(6) trans-Tetradec-2-enoyl-CoA <=> (S)-3-Hydroxytetradecanoyl-CoA. (S)-3-Hydroxytetradecanoyl-CoA <=> trans-Tetradec-2-enoyl-CoA + H2O (R04740, EC 4.2.1.17). Catalysed by 3-hydroxyacyl-CoA dehydrogenase / enoyl-CoA hydratase / 3-hydroxybutyryl-CoA epimerase: IFE19_00375.
(7) (S)-3-Hydroxytetradecanoyl-CoA <=> 3-Oxotetradecanoyl-CoA. (S)-3-Hydroxytetradecanoyl-CoA + NAD+ <=> 3-Oxotetradecanoyl-CoA + NADH (R04739, EC 1.1.1.35). Catalysed by 3-hydroxyacyl-CoA dehydrogenase / enoyl-CoA hydratase / 3-hydroxybutyryl-CoA epimerase: IFE19_00375.
(8) 3-Oxotetradecanoyl-CoA <=> Lauroyl-CoA + Acetyl-CoA. Lauroyl-CoA + Acetyl-CoA <=> CoA + 3-Oxotetradecanoyl-CoA (R03858, EC 2.3.1.16). Catalysed by acetyl-CoA acyltransferase: IFE19_14565.
(9) Lauroyl-CoA => 2-trans-Dodecenoyl-CoA. Lauroyl-CoA + FAD <=> 2-trans-Dodecenoyl-CoA + FADH2 (R03857, EC 1.3.8.7, 1.3.8.8, 1.3.99.-). Catalysed by acyl-CoA dehydrogenase: IFE19_04190, IFE19_09995; long-chain-acyl-CoA dehydrogenase: IFE19_14005; acyl-CoA dehydrogenase: IFE19_08575.
(10) 2-trans-Dodecenoyl-CoA <=> (S)-3-Hydroxydodecanoyl-CoA. (S)-3-Hydroxydodecanoyl-CoA <=> 2-trans-Dodecenoyl-CoA + H2O (R04170, EC 4.2.1.17). Catalysed by 3-hydroxyacyl-CoA dehydrogenase / enoyl-CoA hydratase / 3-hydroxybutyryl-CoA epimerase: IFE19_00375.
(11) (S)-3-Hydroxydodecanoyl-CoA <=> 3-Oxododecanoyl-CoA. (S)-3-Hydroxydodecanoyl-CoA + NAD+ <=> 3-Oxododecanoyl-CoA + NADH + H+ (R04741, EC 1.1.1.35). Catalysed by 3-hydroxyacyl-CoA dehydrogenase / enoyl-CoA hydratase / 3-hydroxybutyryl-CoA epimerase: IFE19_00375.
(12) 3-Oxododecanoyl-CoA <=> Decanoyl-CoA + Acetyl-CoA. Decanoyl-CoA + Acetyl-CoA <=> CoA + 3-Oxododecanoyl-CoA (R04742, EC 2.3.1.16). Catalysed by acetyl-CoA acyltransferase: IFE19_14565.
(13) Decanoyl-CoA => trans-Dec-2-enoyl-CoA. Decanoyl-CoA + FAD <=> trans-Dec-2-enoyl-CoA + FADH2 (R04754, EC 1.3.8.7, 1.3.8.8, 1.3.99.-). Catalysed by acyl-CoA dehydrogenase: IFE19_04190, IFE19_09995; long-chain-acyl-CoA dehydrogenase: IFE19_14005; acyl-CoA dehydrogenase: IFE19_08575.
(14) trans-Dec-2-enoyl-CoA <=> (S)-Hydroxydecanoyl-CoA. (S)-Hydroxydecanoyl-CoA <=> trans-Dec-2-enoyl-CoA + H2O (R04744, EC 4.2.1.17). Catalysed by 3-hydroxyacyl-CoA dehydrogenase / enoyl-CoA hydratase / 3-hydroxybutyryl-CoA epimerase: IFE19_00375.
(15) (S)-Hydroxydecanoyl-CoA <=> 3-Oxodecanoyl-CoA. Reaction R04743. No gene is listed for this step.
(16) 3-Oxodecanoyl-CoA <=> Octanoyl-CoA + Acetyl-CoA. Octanoyl-CoA + Acetyl-CoA <=> CoA + 3-Oxodecanoyl-CoA (R03778, EC 2.3.1.16). Catalysed by acetyl-CoA acyltransferase: IFE19_14565.
(17) Octanoyl-CoA => trans-Oct-2-enoyl-CoA. Octanoyl-CoA + FAD <=> trans-Oct-2-enoyl-CoA + FADH2 (R03777, EC 1.3.8.7, 1.3.8.8, 1.3.99.-). Catalysed by acyl-CoA dehydrogenase: IFE19_04190, IFE19_09995; long-chain-acyl-CoA dehydrogenase: IFE19_14005; acyl-CoA dehydrogenase: IFE19_08575.
(18) trans-Oct-2-enoyl-CoA <=> (S)-3-Hydroxyoctanoyl-CoA. (S)-3-Hydroxyoctanoyl-CoA <=> trans-Oct-2-enoyl-CoA + H2O (R04746, EC 4.2.1.17). Catalysed by 3-hydroxyacyl-CoA dehydrogenase / enoyl-CoA hydratase / 3-hydroxybutyryl-CoA epimerase: IFE19_00375.
(19) (S)-3-Hydroxyoctanoyl-CoA <=> 3-Oxooctanoyl-CoA. (S)-3-Hydroxyoctanoyl-CoA + NAD+ <=> 3-Oxooctanoyl-CoA + NADH + H+ (R04745, EC 1.1.1.35). Catalysed by 3-hydroxyacyl-CoA dehydrogenase / enoyl-CoA hydratase / 3-hydroxybutyryl-CoA epimerase: IFE19_00375.
(20) 3-Oxooctanoyl-CoA <=> Hexanoyl-CoA + Acetyl-CoA. Hexanoyl-CoA + Acetyl-CoA <=> CoA + 3-Oxooctanoyl-CoA (R04747, EC 2.3.1.16). Catalysed by acetyl-CoA acyltransferase: IFE19_14565.
(21) Hexanoyl-CoA => trans-Hex-2-enoyl-CoA. Hexanoyl-CoA + FAD <=> trans-Hex-2-enoyl-CoA + FADH2 (R04751, EC 1.3.8.7, 1.3.8.8, 1.3.99.-). Catalysed by acyl-CoA dehydrogenase: IFE19_04190, IFE19_09995; long-chain-acyl-CoA dehydrogenase: IFE19_14005; acyl-CoA dehydrogenase: IFE19_08575.
(22) trans-Hex-2-enoyl-CoA <=> (S)-Hydroxyhexanoyl-CoA. (S)-Hydroxyhexanoyl-CoA <=> trans-Hex-2-enoyl-CoA + H2O (R04749, EC 4.2.1.17). Catalysed by 3-hydroxyacyl-CoA dehydrogenase / enoyl-CoA hydratase / 3-hydroxybutyryl-CoA epimerase: IFE19_00375.
(23) (S)-Hydroxyhexanoyl-CoA <=> 3-Oxohexanoyl-CoA. (S)-Hydroxyhexanoyl-CoA + NAD+ <=> 3-Oxohexanoyl-CoA + NADH + H+ (R04748, EC 1.1.1.35). Catalysed by 3-hydroxyacyl-CoA dehydrogenase / enoyl-CoA hydratase / 3-hydroxybutyryl-CoA epimerase: IFE19_00375.
(24) 3-Oxohexanoyl-CoA <=> Butanoyl-CoA + Acetyl-CoA. Acetyl-CoA + Butanoyl-CoA <=> CoA + 3-Oxohexanoyl-CoA (R01177, EC 2.3.1.16, 2.3.1.9). Catalysed by acetyl-CoA C-acetyltransferase: IFE19_00380, IFE19_04210, IFE19_04245, IFE19_08560, IFE19_11460, IFE19_14430, IFE19_14565.
(25) Butanoyl-CoA <=> Crotonoyl-CoA. Butanoyl-CoA + FAD <=> FADH2 + Crotonoyl-CoA (R01175, EC 1.3.8.7, 1.3.99.-). Catalysed by acyl-CoA dehydrogenase: IFE19_04190, IFE19_09995; acyl-CoA dehydrogenase: IFE19_08575.
(26) Crotonoyl-CoA <=> (S)-3-Hydroxybutanoyl-CoA. (S)-3-Hydroxybutanoyl-CoA <=> Crotonoyl-CoA + H2O (R03026, EC 4.2.1.17). Catalysed by 3-hydroxyacyl-CoA dehydrogenase / enoyl-CoA hydratase / 3-hydroxybutyryl-CoA epimerase: IFE19_00375.
(27) (S)-3-Hydroxybutanoyl-CoA <=> Acetoacetyl-CoA. (S)-3-Hydroxybutanoyl-CoA + NAD+ <=> Acetoacetyl-CoA + NADH + H+ (R01975, EC 1.1.1.35). Catalysed by 3-hydroxyacyl-CoA dehydrogenase / enoyl-CoA hydratase / 3-hydroxybutyryl-CoA epimerase: IFE19_00375.
(28) Acetoacetyl-CoA <=> Acetyl-CoA. 2 Acetyl-CoA <=> CoA + Acetoacetyl-CoA (R00238, EC 2.3.1.16, 2.3.1.9). Catalysed by acetyl-CoA C-acetyltransferase: IFE19_00380, IFE19_04210, IFE19_04245, IFE19_08560, IFE19_11460, IFE19_14430, IFE19_14565.

Fatty acid biosynthesis, initiation (module M00082, complete in this genome):
(1) Acetyl-CoA => Malonyl-CoA. ATP + Acetyl-CoA + HCO3- <=> ADP + Orthophosphate + Malonyl-CoA (R00742, EC 6.4.1.2). Catalysed by acetyl-CoA carboxylase, biotin carboxylase subunit: accC (IFE19_07030); acetyl-CoA carboxylase carboxyl transferase subunit alpha: IFE19_07315; acetyl-CoA carboxylase carboxyl transferase subunit beta: IFE19_00095; acetyl-CoA carboxylase biotin carboxyl carrier protein: accB (IFE19_07035).
(2) Malonyl-CoA => Malonyl-[acyl-carrier protein]. Malonyl-CoA + Acyl-carrier protein <=> CoA + Malonyl-[acyl-carrier protein] (R01626, EC 2.3.1.39). Catalysed by [acyl-carrier-protein] S-malonyltransferase: fabD (IFE19_06835).
(3) From the substrate of step 1: Acetyl-CoA => Acetyl-[acyl-carrier protein]. Reaction R01624. No gene is listed for this step.
(4) Acetyl-[acyl-carrier protein] + Malonyl-[acyl-carrier protein] => Acetoacetyl-[acp]. Reaction R04355 (fabB, fabF), as in step 1 of module M00083.
* Alternative to steps 3-4: Acetyl-CoA + Malonyl-[acyl-carrier protein] => Acetoacetyl-[acp]. Acetyl-CoA + Malonyl-[acyl-carrier protein] <=> Acetoacetyl-[acp] + CoA + CO2 (R10707, EC 2.3.1.180). Catalysed by 3-oxoacyl-[acyl-carrier-protein] synthase III: IFE19_10180, IFE19_13965.

Further reactions:
* Hexadecanoic acid => Palmitoyl-CoA. ATP + Hexadecanoic acid + CoA <=> AMP + Palmitoyl-CoA + Diphosphate (R01280, EC 6.2.1.3). Catalysed by long-chain-fatty-acid---CoA ligase: IFE19_08555.
* Hexadecanoyl-[acp] => 3-Oxostearoyl-[acp]. Hexadecanoyl-[acp] + Malonyl-[acyl-carrier protein] <=> 3-Oxostearoyl-[acp] + Acyl-carrier protein + CO2 (R07762, EC 2.3.1.179, 2.3.1.41). Catalysed by 3-oxoacyl-[acyl-carrier-protein] synthase I: fabB; 3-oxoacyl-[acyl-carrier-protein] synthase II: fabF.
* 3-Oxostearoyl-[acp] => (3R)-3-Hydroxyoctadecanoyl-[acyl-carrier protein]. 3-Oxostearoyl-[acp] + NADPH + H+ <=> (3R)-3-Hydroxyoctadecanoyl-[acyl-carrier protein] + NADP+ (R07763, EC 1.1.1.100). Catalysed by 3-oxoacyl-[acyl-carrier protein] reductase: IFE19_00565, IFE19_04735, fabG, IFE19_08570, IFE19_13360.
* (3R)-3-Hydroxyoctadecanoyl-[acyl-carrier protein] => (2E)-Octadecenoyl-[acp]. (3R)-3-Hydroxyoctadecanoyl-[acyl-carrier protein] <=> (2E)-Octadecenoyl-[acp] + H2O (R07764, EC 2.3.1.-, 4.2.1.-). Catalysed by 3-hydroxyacyl-[acyl-carrier-protein] dehydratase: fabZ.
* (2E)-Octadecenoyl-[acp] => Octadecanoyl-[acyl-carrier protein]. (2E)-Octadecenoyl-[acp] + NADH + H+ <=> Octadecanoyl-[acyl-carrier protein] + NAD+ (R07765, EC 1.3.1.9). Catalysed by enoyl-[acyl-carrier protein] reductase I: IFE19_15980.
* Links Stearoyl-CoA and Oleoyl-CoA. Stearoyl-CoA + 2 Ferrocytochrome b5 + Oxygen + 2 H+ <=> Oleoyl-CoA + 2 Ferricytochrome b5 + 2 H2O (R02222, EC 1.14.19.1). Catalysed by stearoyl-CoA desaturase (Delta-9 desaturase): IFE19_00495.

Modules complete in this genome:
* beta-Oxidation, acyl-CoA synthesis (M00086)
* Fatty acid biosynthesis, initiation (M00082)
* Fatty acid biosynthesis, elongation (M00083)
* beta-Oxidation (M00087)
